De Novo Triacylglycerol Biosynthesis TG(i-19:0/a-25:0/a-21:0) (PW165391)

Organism: Bos taurus
Category: Metabolic
Propagated by homology from PW040623

Reactions among these elements
1. Dihydroxyacetone phosphate + NADH => Glycerol 3-phosphate + NAD; catalyst: Glycerol-3-phosphate dehydrogenase [NAD(+)], cytoplasmic (GPD1)
2. Isononadecanoyl-CoA + Glycerol 3-phosphate => Coenzyme A + LysoPA(i-19:0/0:0); catalyst: Glycerol-3-phosphate acyltransferase (GNPAT), glycerol-3-phosphate acyltransferase
3. LysoPA(i-19:0/0:0) + Anteisopentacosanoyl-CoA => Coenzyme A + PA(i-19:0/a-25:0); catalyst: 1-Acyl-sn-glycerol-3-phosphate acyltransferase
4. PA(i-19:0/a-25:0) + Water => DG(i-19:0/a-25:0/0:0) + Phosphate; catalyst: Phosphatidate phosphatase
5. DG(i-19:0/a-25:0/0:0) + Anteisoheneicosanoyl-CoA => TG(i-19:0/a-25:0/a-21:0) + Coenzyme A; catalyst: Diacylglycerol O-acyltransferase

Proteins
Glycerol-3-phosphate dehydrogenase [NAD(+)], cytoplasmic (GPD1, Q5EA88)

Metabolites
Anteisoheneicosanoyl-CoA; Anteisopentacosanoyl-CoA; Coenzyme A; DG(i-19:0/a-25:0/0:0); Dihydroxyacetone phosphate; Glycerol 3-phosphate; Hydrogen Ion; Isononadecanoyl-CoA; LysoPA(i-19:0/0:0); NAD; NADH; PA(i-19:0/a-25:0); Phosphate; TG(i-19:0/a-25:0/a-21:0); Water

Summary
A triglyceride (TG, triacylglycerol, TAG, or triacylglyceride) is an ester derived from glycerol and three fatty acids. Triglycerides are the main constituents of body fat in humans and other animals, as well as vegetable fat. They are also present in the blood to enable the bidirectional transference of adipose fat and blood glucose from the liver, and are a major component of human skin oils. (Wikipedia) De novo biosynthesis of triglycerides is also known as the phosphatidic acid pathway, and it is mainly associated with the liver and adipose tissue. All membrane-localized enzymes are coloured dark green in the image. First, dihydroxyacetone phosphate (or glycerone phosphate) from glycolysis is used by the cytosolic enzyme glycerol-3-phosphate dehydrogenase [NAD(+)] to synthesize sn-glycerol 3-phosphate. Second, the mitochondrial outer membrane enzyme glycerol-3-phosphate acyltransferase esterifies an acyl-group to the sn-1 position of sn-glycerol 3-phosphate to form 1-acyl-sn-glycerol 3-phosphate (lysophosphatidic acid or LPA). The next three steps are localized to the endoplasmic reticulum membrane. The enzyme 1-acyl-sn-glycerol-3-phosphate acyltransferase converts LPA into phosphatidic acid (1,2-diacyl-sn-glycerol 3-phosphate) by esterifying an acyl-group to the sn-2 position of the glycerol backbone. Next, magnesium-dependent phosphatidate phosphatase catalyzes the conversion of phosphatidic acid into diacylglycerol. Last, the enzyme diacylglycerol O-acyltransferase synthesizes triacylglycerol from diacylglycerol and a fatty acyl-CoA.